Fatty acid biosynthesis in Thermovibrio ammonificans HB-1
Subsystem of KBase model GCF_000185805.1, a genome-scale metabolic model of Thermovibrio ammonificans HB-1. It holds 21 reactions and 8 genes.
The model file names no subsystems; reactions are grouped by the subsystem or pathway that their identifiers have in BiGG, VMH, KEGG or MetaCyc, so a group may be only a fragment of its pathway.

1. biotin-carboxyl-carrier-protein:carbon-dioxide ligase (ADP-forming) (rxn06672_c0), EC 6.3.4.14
   ATP + H2CO3 + Holo-[carboxylase] <=> ADP + Phosphate + H+ + Carboxybiotin-carboxyl-carrier protein  (cytosol)
   Genes: THEAM_RS04150 and THEAM_RS01140 and THEAM_RS01135

2. [Acyl-carrier-protein] acetyltransferase (rxn05458_c0)
   CoA + H+ + hexadecanoyl-acp <=> Palmitoyl-CoA + ACP  (cytosol)
   Genes: THEAM_RS04950

3. Malonyl-CoA:[acyl-carrier-protein] S-malonyltransferase (rxn05465_c0), EC 2.3.1.39, 2.3.1.85, 2.3.1.86
   H+ + Malonyl-CoA + ACP <=> CoA + Malonyl-acyl-carrierprotein-  (cytosol)
   Genes: THEAM_RS04950

4. butyryl-[acyl-carrier protein]:malonyl-[acyl-carrier-protein] C-acyltransferase (decarboxylating) (rxn05346_c0), EC 2.3.1.179, 2.3.1.180, 2.3.1.41
   Butyryl-ACP + Malonyl-acyl-carrierprotein- => CO2 + 3-Oxohexanoyl-[acp] + ACP  (cytosol)
   Genes: THEAM_RS03105 and THEAM_RS04600

5. (3R)-3-Hydroxyhexanoyl-[acyl-carrier-protein]:NADP+ oxidoreductase (rxn05337_c0), EC 1.1.1.100, 2.3.1.85, 2.3.1.86
   NADP + D-3-Hydroxyhexanoyl-[acp] <=> NADPH + 3-Oxohexanoyl-[acp]  (cytosol)
   Genes: THEAM_RS02025

6. acetyl-CoA:[acyl-carrier-protein] S-acetyltransferase (rxn05349_c0), EC 2.3.1.179, 2.3.1.180, 2.3.1.38
   Acetyl-CoA + ACP <=> CoA + Acetyl-ACP  (cytosol)
   Genes: THEAM_RS03105 and THEAM_RS04600

7. Acyl-[acyl-carrier-protein]:malonyl-[acyl-carrier-protein] C-acyltransferase (decarboxylating) (rxn05347_c0), EC 2.3.1.179, 2.3.1.180, 2.3.1.41
   Malonyl-acyl-carrierprotein- + Acetyl-ACP => CO2 + Acetoacetyl-ACP + ACP  (cytosol)
   Genes: THEAM_RS03105 and THEAM_RS04600

8. (3R)-3-Hydroxybutanoyl-[acyl-carrier protein]:NADP+ oxidoreductase (rxn05339_c0), EC 1.1.1.100, 2.3.1.85, 2.3.1.86
   NADP + (R)-3-Hydroxybutanoyl-[acyl-carrier protein] <=> NADPH + Acetoacetyl-ACP  (cytosol)
   Genes: THEAM_RS02025

9. fatty-acyl-ACP synthase (n-C14:0ACP), mitochondrial (rxn09436_c0)
   H2O + 2 NADP + CO2 + Myristoyl-ACP + ACP => 2 NADPH + 2 H+ + Dodecanoyl-ACP + Malonyl-acyl-carrierprotein-  (cytosol)

10. dodecanoyl-[acyl-carrier-protein]:malonyl-[acyl-carrier-protein] C-acyltransferase (decarboxylating) (rxn05345_c0), EC 2.3.1.179, 2.3.1.180, 2.3.1.41
   Dodecanoyl-ACP + Malonyl-acyl-carrierprotein- => CO2 + 3-oxotetradecanoyl-acp + ACP  (cytosol)
   Genes: THEAM_RS03105 and THEAM_RS04600

11. (3R)-3-Hydroxytetradecanoyl-[acyl-carrier-protein]:NADP+ oxidoreductase (rxn05342_c0), EC 1.1.1.100, 2.3.1.85, 2.3.1.86
   NADP + HMA <=> NADPH + 3-oxotetradecanoyl-acp  (cytosol)
   Genes: THEAM_RS02025

12. hexanoyl-[acyl-carrier protein]:malonyl-[acyl-carrier-protein] C-acyltransferase (decarboxylating) (rxn05350_c0), EC 2.3.1.179, 2.3.1.180, 2.3.1.41
   H+ + Hexanoyl-ACP + Malonyl-acyl-carrierprotein- => CO2 + 3-oxooctanoyl-acp + ACP  (cytosol)
   Genes: THEAM_RS03105 and THEAM_RS04600

13. (3R)-3-Hydroxyoctanoyl-[acyl-carrier-protein]:NADP+ oxidoreductase (rxn05341_c0), EC 1.1.1.100, 2.3.1.85, 2.3.1.86
   NADP + (R)-3-Hydroxyoctanoyl-[acyl-carrier protein] <=> NADPH + H+ + 3-oxooctanoyl-acp  (cytosol)
   Genes: THEAM_RS02025

14. Decanoyl-[acyl-carrier protein]:malonyl-[acyl-carrier-protein] C-acyltransferase (decarboxylating) (rxn05348_c0), EC 2.3.1.179, 2.3.1.180, 2.3.1.41
   Decanoyl-ACP + Malonyl-acyl-carrierprotein- => CO2 + 3-oxododecanoyl-acp + ACP  (cytosol)
   Genes: THEAM_RS03105 and THEAM_RS04600

15. (3R)-3-Hydroxydodecanoyl-[acyl-carrier-protein]:NADP+ oxidoreductase (rxn05340_c0), EC 1.1.1.100, 2.3.1.85, 2.3.1.86
   NADP + D-3-Hydroxydodecanoyl-[acp] <=> NADPH + 3-oxododecanoyl-acp  (cytosol)
   Genes: THEAM_RS02025

16. Tetradecanoyl-[acyl-carrier protein]:malonyl-[acyl-carrier-protein] C-acyltransferase (decarboxylating) (rxn05344_c0), EC 2.3.1.179, 2.3.1.180, 2.3.1.41
   Myristoyl-ACP + Malonyl-acyl-carrierprotein- => CO2 + 3-oxohexadecanoyl-acp + ACP  (cytosol)
   Genes: THEAM_RS03105 and THEAM_RS04600

17. (3R)-3-Hydroxypalmitoyl-[acyl-carrier-protein]:NADP+ oxidoreductase (rxn05336_c0), EC 1.1.1.100, 2.3.1.85, 2.3.1.86
   NADP + R-3-hydroxypalmitoyl-acyl-carrierprotein- <=> NADPH + 3-oxohexadecanoyl-acp  (cytosol)
   Genes: THEAM_RS02025

18. Octanoyl-[acyl-carrier protein]:malonyl-[acyl-carrier-protein] C-acyltransferase (decarboxylating) (rxn05343_c0), EC 2.3.1.179, 2.3.1.180, 2.3.1.41
   Octanoyl-ACP + Malonyl-acyl-carrierprotein- => CO2 + 3-oxodecanoyl-acp + ACP  (cytosol)
   Genes: THEAM_RS03105 and THEAM_RS04600

19. (3R)-3-Hydroxydecanoyl-[acyl-carrier-protein]:NADP+ oxidoreductase (rxn05338_c0), EC 1.1.1.100, 2.3.1.85, 2.3.1.86
   NADP + (R)-3-Hydroxydecanoyl-[acyl-carrier protein] <=> NADPH + H+ + 3-oxodecanoyl-acp  (cytosol)
   Genes: THEAM_RS02025

20. fatty-acid--CoA ligase (hexadecenoate), peroxisomal (rxn09450_c0)
   ATP + CoA + hexadecenoate => PPi + AMP + Hexadecenoyl-CoA  (cytosol)
   Genes: THEAM_RS06365

21. Palmitate:CoA ligase (AMP-forming) (rxn00947_c0), EC 6.2.1.3
   ATP + CoA + Palmitate => PPi + AMP + H+ + Palmitoyl-CoA  (cytosol)
   Genes: THEAM_RS06365

Genes: THEAM_RS03105, THEAM_RS04600, THEAM_RS04150, THEAM_RS01140, THEAM_RS01135, THEAM_RS04950, THEAM_RS02025, THEAM_RS06365